halo_keggmodel_30 (Halo-GEM): Cyanoamino acid metabolism
Organism: an organism that the file does not name
7 reactions and 6 genes.

reaction | equation | compartment | EC | gene rule | PMID
R00485: L-Asparagine amidohydrolase | H2O + L-Asparagine <-> Ammonia + L-Aspartate | system | 3.5.1.1, 3.5.1.38, 3.5.5.4 | g1054 or g3699 | -
R00945: 5,10-Methylenetetrahydrofolate:glycine hydroxymethyltransferase | H2O + Glycine + 5,10-Methylenetetrahydrofolate <-> L-Serine + Tetrahydrofolate | system | 2.1.2.1 | g0652 or g2359 | -
R03970: (5-glutamyl)-peptide:amino-acid 5-glutamyltransferase | L-Glutamate + 3-Cyano-L-alanine -> H2O + gamma-Glutamyl-beta-cyanoalanine | system | 2.3.2.2 | g2260 or g2850 | -
R03971: gamma-glutamyl-beta-aminopropiononitrile amidohydrolase | L-Glutamate + 3-Aminopropiononitrile -> H2O + gamma-Glutamyl-beta-aminopropiononitrile | system | 2.3.2.2 | g2260 or g2850 | -
R10030 | (E)-2-Methylbutanal oxime <-> (Z)-2-Methylbutanal oxime | system | 1.14.14.41 | - | -
R10034: 2-methylpropanal-oxime cis-trans isomerase | (E)-2-Methylpropanal oxime <-> (Z)-2-Methylpropanal oxime | system | 1.14.14.41 | - | -
R10041 | (E)-Phenylacetaldoxime <-> (Z)-Phenylacetaldehyde oxime | system | 1.14.14.44 | - | -

Genes: g1054, g3699, g0652, g2359, g2260, g2850